TRUNC_100 (petemeng/metagenomics-best-practices): coenzyme A biosynthesis I (prokaryotic)
Organism: an organism or community that the file does not name
5 reactions and 3 genes.

1. (R)-4'-Phosphopantothenate:L-cysteine ligase, EC 6.3.2.5
   CTP + L-Cysteine + 4-phosphopantothenate → 2 H+ + PPi + CMP + (R)-4'-Phosphopantothenoyl-L-cysteine  (cytosol)
   Genes: TRUNC_100__k141_50134_59
   KEGG R04231; MetaNetX MNXR103119

2. N-[(R)-4'-Phosphopantothenoyl]-L-cysteine carboxy-lyase, EC 4.1.1.36
   H+ + (R)-4'-Phosphopantothenoyl-L-cysteine → CO2 + Phosphopantetheine  (cytosol)
   Genes: TRUNC_100__k141_50134_59
   KEGG R03269; MetaNetX MNXR103098

3. ATP:pantetheine-4'-phosphate adenylyltransferase, EC 2.7.7.3
   ATP + Phosphopantetheine ⇌ Dephospho-CoA + PPi  (cytosol)
   Genes: TRUNC_100__k141_29181_6
   KEGG R03035; MetaNetX MNXR95892

4. ATP:dephospho-CoA 3'-phosphotransferase, EC 2.7.1.24
   ATP + Dephospho-CoA → H+ + ADP + CoA  (cytosol)
   Genes: TRUNC_100__k141_21507_112
   KEGG R00130; MetaNetX MNXR97762

5. (R)-4'-Phosphopantothenate:L-cysteine ligase, EC 6.3.2.5
   ATP + L-Cysteine + 4-phosphopantothenate → 2 H+ + AMP + PPi + (R)-4'-Phosphopantothenoyl-L-cysteine  (cytosol)
   Genes: TRUNC_100__k141_50134_59
   KEGG R04230; MetaNetX MNXR103120

Genes: TRUNC_100__k141_21507_112, TRUNC_100__k141_29181_6, TRUNC_100__k141_50134_59